Monobactam biosynthesis - Xanthomonas citri pv. citri NT17
KEGG pathway xcn00261
Organism: Xanthomonas citri pv. citri NT17 (Prokaryotes > Bacteria > other Gammaproteobacteria > Xanthomonas)
The steps and any description are KEGG's general ones. This genome's genes are matched to them by orthology.
Class: Metabolism > Biosynthesis of other secondary metabolites

Reactions:
* L-Aspartate => 4-Phospho-L-aspartate. ATP + L-Aspartate <=> ADP + 4-Phospho-L-aspartate (R00480, EC 2.7.2.4). Catalysed by bifunctional aspartokinase / homoserine dehydrogenase 1: J169_01973; bifunctional diaminopimelate decarboxylase / aspartate kinase: J169_03094.
* Sulfate => Adenylyl sulfate. ATP + Sulfate <=> Diphosphate + Adenylyl sulfate (R00529, EC 2.7.7.4). Catalysed by bifunctional enzyme CysN/CysC: J169_03511; sulfate adenylyltransferase subunit 2: J169_03512.
* Pyruvate + L-Aspartate 4-semialdehyde => (2S,4S)-4-Hydroxy-2,3,4,5-tetrahydrodipicolinate. L-Aspartate 4-semialdehyde + Pyruvate <=> (2S,4S)-4-Hydroxy-2,3,4,5-tetrahydrodipicolinate + H2O (R10147, EC 4.3.3.7). Catalysed by 4-hydroxy-tetrahydrodipicolinate synthase: J169_01911.
* (2S,4S)-4-Hydroxy-2,3,4,5-tetrahydrodipicolinate => 2,3,4,5-Tetrahydrodipicolinate. 2,3,4,5-Tetrahydrodipicolinate + NAD+ + H2O <=> (2S,4S)-4-Hydroxy-2,3,4,5-tetrahydrodipicolinate + NADH + H+ (R04198, EC 1.17.1.8). Catalysed by 4-hydroxy-tetrahydrodipicolinate reductase: J169_02013.
* (2S,4S)-4-Hydroxy-2,3,4,5-tetrahydrodipicolinate => 2,3,4,5-Tetrahydrodipicolinate. 2,3,4,5-Tetrahydrodipicolinate + NADP+ + H2O <=> (2S,4S)-4-Hydroxy-2,3,4,5-tetrahydrodipicolinate + NADPH + H+ (R04199, EC 1.17.1.8). Catalysed by 4-hydroxy-tetrahydrodipicolinate reductase: J169_02013.

Other genes on the map:
* J169_02903: aspartate semialdehyde dehydrogenase [K00133; EC 1.2.1.11]
